One subsystem of CL_bin_27_pep (JianfengLiu1/Biohydrogen_GEMs_iMeta), a genome-scale metabolic model of an organism or community that the file does not name: 66 reactions and 16 genes.
The model file names no subsystems; reactions are grouped by the subsystem or pathway that their identifiers have in BiGG, VMH, KEGG or MetaCyc, so a group may be only a fragment of its pathway.

1. 1,2 diacylglycerol transport via flipping (periplasm to cytoplasm, n-C12:0)
   1,2-Diacyl-sn-glycerol (didodecanoyl, n-C12:0) [periplasm] → 1,2-Diacyl-sn-glycerol (didodecanoyl, n-C12:0) [cytosol]

2. 1,2 diacylglycerol transport via flipping (periplasm to cytoplasm, n-C14:0)
   1,2-Diacyl-sn-glycerol (ditetradecanoyl, n-C14:0) [periplasm] → 1,2-Diacyl-sn-glycerol (ditetradecanoyl, n-C14:0) [cytosol]

3. 2-Acyl-sn-glycero-3-phosphoethanolamine (n-C12:0) transporter via facilitated diffusion (periplasm)
   2-Acyl-sn-glycero-3-phosphoethanolamine (n-C12:0) [periplasm] → 2-Acyl-sn-glycero-3-phosphoethanolamine (n-C12:0) [cytosol]

4. 2-Acyl-sn-glycero-3-phosphoethanolamine (n-C14:0) transporter via facilitated diffusion (periplasm)
   2-Acyl-sn-glycero-3-phosphoethanolamine (n-C14:0) [periplasm] → 2-Acyl-sn-glycero-3-phosphoethanolamine (n-C14:0) [cytosol]

5. 2-Acyl-sn-glycero-3-phosphoethanolamine (n-C14:1) transporter via facilitated diffusion (periplasm)
   2-Acyl-sn-glycero-3-phosphoethanolamine (n-C14:1) [periplasm] → 2-Acyl-sn-glycero-3-phosphoethanolamine (n-C14:1) [cytosol]

6. 2-Acyl-sn-glycero-3-phosphoethanolamine (n-C16:0) transporter via facilitated diffusion (periplasm)
   2-Acyl-sn-glycero-3-phosphoethanolamine (n-C16:0) [periplasm] → 2-Acyl-sn-glycero-3-phosphoethanolamine (n-C16:0) [cytosol]

7. 2-Acyl-sn-glycero-3-phosphoethanolamine (n-C16:1) transporter via facilitated diffusion (periplasm)
   2-Acyl-sn-glycero-3-phosphoethanolamine (n-C16:1) [periplasm] → 2-Acyl-sn-glycero-3-phosphoethanolamine (n-C16:1) [cytosol]

8. 2-Acyl-sn-glycero-3-phosphoethanolamine (n-C18:0) transporter via facilitated diffusion (periplasm)
   2-Acyl-sn-glycero-3-phosphoethanolamine (n-C18:0) [periplasm] → 2-Acyl-sn-glycero-3-phosphoethanolamine (n-C18:0) [cytosol]

9. 2-Acyl-sn-glycero-3-phosphoethanolamine (n-C18:1) transporter via facilitated diffusion (periplasm)
   2-Acyl-sn-glycero-3-phosphoethanolamine (n-C18:1) [periplasm] → 2-Acyl-sn-glycero-3-phosphoethanolamine (n-C18:1) [cytosol]

10. 2-Acyl-sn-glycero-3-phosphoglycerol (n-C12:0) transporter via facilitated diffusion (periplasm)
   2-Acyl-sn-glycero-3-phosphoglycerol (n-C12:0) [periplasm] → 2-Acyl-sn-glycero-3-phosphoglycerol (n-C12:0) [cytosol]

11. 2-Acyl-sn-glycero-3-phosphoglycerol (n-C14:0) transporter via facilitated diffusion (periplasm)
   2-Acyl-sn-glycero-3-phosphoglycerol (n-C14:0) [periplasm] → 2-Acyl-sn-glycero-3-phosphoglycerol (n-C14:0) [cytosol]

12. 2-Acyl-sn-glycero-3-phosphoglycerol (n-C14:1) transporter via facilitated diffusion (periplasm)
   2-Acyl-sn-glycero-3-phosphoglycerol (n-C14:1) [periplasm] → 2-Acyl-sn-glycero-3-phosphoglycerol (n-C14:1) [cytosol]

13. 2-Acyl-sn-glycero-3-phosphoglycerol (n-C16:0) transporter via facilitated diffusion (periplasm)
   2-Acyl-sn-glycero-3-phosphoglycerol (n-C16:0) [periplasm] → 2-Acyl-sn-glycero-3-phosphoglycerol (n-C16:0) [cytosol]

14. 2-Acyl-sn-glycero-3-phosphoglycerol (n-C16:1) transporter via facilitated diffusion (periplasm)
   2-Acyl-sn-glycero-3-phosphoglycerol (n-C16:1) [periplasm] → 2-Acyl-sn-glycero-3-phosphoglycerol (n-C16:1) [cytosol]

15. 2-Acyl-sn-glycero-3-phosphoglycerol (n-C18:0) transporter via facilitated diffusion (periplasm)
   2-Acyl-sn-glycero-3-phosphoglycerol (n-C18:0) [periplasm] → 2-Acyl-sn-glycero-3-phosphoglycerol (n-C18:0) [cytosol]

16. 2-Acyl-sn-glycero-3-phosphoglycerol (n-C18:1) transporter via facilitated diffusion (periplasm)
   2-Acyl-sn-glycero-3-phosphoglycerol (n-C18:1) [periplasm] → 2-Acyl-sn-glycero-3-phosphoglycerol (n-C18:1) [cytosol]

17. Acetoacetate transport via proton symport  (periplasm)
   Acetoacetate [periplasm] + H+ [periplasm] → Acetoacetate [cytosol] + H+ [cytosol]
   Genes: CL_bin_27_GM000005

18. Acetaldehyde reversible transport (periplasm)
   Acetaldehyde [periplasm] ⇌ Acetaldehyde [cytosol]
   Genes: none (spontaneous)

19. D-alanyl-D-alanine (DalaDala) transport via ABC system (periplasm)
   D-Alanyl-D-alanine [periplasm] + ATP [cytosol] + H2O [cytosol] → ADP [cytosol] + D-Alanyl-D-alanine [cytosol] + H+ [cytosol] + Phosphate [cytosol]

20. L-aspartate transport in via proton symport (periplasm)
   L-Aspartate [periplasm] + H+ [periplasm] → L-Aspartate [cytosol] + H+ [cytosol]
   Genes: CL_bin_27_GM000570

21. Butyrate transport via proton symport, reversible (periplasm)
   Butyrate (n-C4:0) [periplasm] + H+ [periplasm] → Butyrate (n-C4:0) [cytosol] + H+ [cytosol]
   Genes: CL_bin_27_GM000005

22. Cadmium (Cd+2) transport out via proton antiport (periplasm)
   Cadmium [cytosol] + H+ [periplasm] + Potassium [periplasm] → Cadmium [periplasm] + H+ [cytosol] + Potassium [cytosol]
   Genes: CL_bin_27_GM000137 or CL_bin_27_GM000251 or CL_bin_27_GM001030

23. CO2 transporter via diffusion (periplasm)
   CO2 [periplasm] ⇌ CO2 [cytosol]
   Genes: none (spontaneous)

24. Cobalt transport out via proton antiporter (periplasm)
   Co2+ [cytosol] + H+ [periplasm] + Potassium [periplasm] → Co2+ [periplasm] + H+ [cytosol] + Potassium [cytosol]
   Genes: CL_bin_27_GM000137 or CL_bin_27_GM000251 or CL_bin_27_GM001030

25. Co transport via diffusion (periplasm to cytosol)
   Carbon monoxide [periplasm] ⇌ Carbon monoxide [cytosol]
   Genes: none (spontaneous)

26. D-alanine transport via ABC peptide transporter
   D-Alanine [periplasm] + ATP [cytosol] + H2O [cytosol] → ADP [cytosol] + D-Alanine [cytosol] + H+ [cytosol] + Phosphate [cytosol]

27. D-alanine transport in via proton symport (periplasm)
   D-Alanine [periplasm] + H+ [periplasm] → D-Alanine [cytosol] + H+ [cytosol]

28. L-glutamine transport via ABC system (periplasm), EC 3.6.3.21
   ATP [cytosol] + L-Glutamine [periplasm] + H2O [cytosol] → ADP [cytosol] + L-Glutamine [cytosol] + H+ [cytosol] + Phosphate [cytosol]
   Genes: CL_bin_27_GM001269

29. L-glutamate transport via proton symport, reversible (periplasm)
   L-Glutamate [periplasm] + H+ [periplasm] → L-Glutamate [cytosol] + H+ [cytosol]
   Genes: CL_bin_27_GM000570

30. Glycerol transport via channel (periplasm)
   Glycerol [cytosol] ⇌ Glycerol [periplasm]
   Genes: none (spontaneous)

31. H2O transport via diffusion (periplasm)
   H2O [periplasm] ⇌ H2O [cytosol]
   Genes: CL_bin_27_GM001063 (can also be spontaneous)

32. Hexanoate transport via proton symport, reversible (periplasm)
   H+ [periplasm] + Hexanoate (n-C6:0) [periplasm] → H+ [cytosol] + Hexanoate (n-C6:0) [cytosol]
   Genes: CL_bin_27_GM000005

33. L-alanyl-D-glutamate transport in via proton symport (periplasm)
   L-alanine-D-glutamate [periplasm] + H+ [periplasm] → L-alanine-D-glutamate [cytosol] + H+ [cytosol]
   Genes: CL_bin_27_GM000865

34. Lactose transport via proton aniport (periplasm)
   H+ [periplasm] + Lactose [cytosol] → H+ [cytosol] + Lactose [periplasm]

35. Methanol reversible transport via diffusion (periplasm)
   Methanol [periplasm] ⇌ Methanol [cytosol]
   Genes: none (spontaneous)

36. Magnesium transport in via proton symport (periplasm)
   H+ [periplasm] + Magnesium [periplasm] → H+ [cytosol] + Magnesium [cytosol]
   Genes: CL_bin_27_GM000455

37. Manganese transport in via permease (no H+)
   Manganese [cytosol] → Manganese [periplasm]
   Genes: CL_bin_27_GM000245

38. Ammonia transport out via proton antiport
   H+ [periplasm] + Ammonium [cytosol] → H+ [cytosol] + Ammonium [periplasm]
   Genes: CL_bin_27_GM000389

39. Nickel transport out via antiport (periplasm)
   H+ [periplasm] + Potassium [periplasm] + Nickel [cytosol] → H+ [cytosol] + Potassium [cytosol] + Nickel [periplasm]
   Genes: CL_bin_27_GM000137 or CL_bin_27_GM000251 or CL_bin_27_GM001030

40. Phosphatidate transport via ABC system (n-C12:0, periplasm)
   ATP [cytosol] + H2O [cytosol] + 1,2-didodecanoyl-sn-glycerol 3-phosphate [cytosol] → ADP [cytosol] + H+ [cytosol] + 1,2-didodecanoyl-sn-glycerol 3-phosphate [periplasm] + Phosphate [cytosol]
   Genes: CL_bin_27_GM001357 or CL_bin_27_GM001625

41. Phosphatidate transport via ABC system (n-C14:0, periplasm)
   ATP [cytosol] + H2O [cytosol] + 1,2-ditetradecanoyl-sn-glycerol 3-phosphate [cytosol] → ADP [cytosol] + H+ [cytosol] + 1,2-ditetradecanoyl-sn-glycerol 3-phosphate [periplasm] + Phosphate [cytosol]
   Genes: CL_bin_27_GM001357 or CL_bin_27_GM001625

42. Phosphatidylethanolamine transport via ABC system (n-C12:0, periplasm)
   ATP [cytosol] + H2O [cytosol] + Phosphatidylethanolamine (didodecanoyl, n-C12:0) [cytosol] → ADP [cytosol] + H+ [cytosol] + Phosphatidylethanolamine (didodecanoyl, n-C12:0) [periplasm] + Phosphate [cytosol]
   Genes: CL_bin_27_GM001357 or CL_bin_27_GM001625

43. Phosphatidylethanolamine transport via ABC system (n-C14:0, periplasm)
   ATP [cytosol] + H2O [cytosol] + Phosphatidylethanolamine (ditetradecanoyl, n-C14:0) [cytosol] → ADP [cytosol] + H+ [cytosol] + Phosphatidylethanolamine (ditetradecanoyl, n-C14:0) [periplasm] + Phosphate [cytosol]
   Genes: CL_bin_27_GM001357 or CL_bin_27_GM001625

44. Phosphatidylethanolamine transport via ABC system (n-C14:1, periplasm)
   ATP [cytosol] + H2O [cytosol] + Phosphatidylethanolamine (ditetradec-7-enoyl, n-C14:1) [cytosol] → ADP [cytosol] + H+ [cytosol] + Phosphatidylethanolamine (ditetradec-7-enoyl, n-C14:1) [periplasm] + Phosphate [cytosol]
   Genes: CL_bin_27_GM001357 or CL_bin_27_GM001625

45. Phosphatidylethanolamine transport via ABC system (n-C16:0, periplasm)
   ATP [cytosol] + H2O [cytosol] + Phosphatidylethanolamine (dihexadecanoyl, n-C16:0) [cytosol] → ADP [cytosol] + H+ [cytosol] + Phosphatidylethanolamine (dihexadecanoyl, n-C16:0) [periplasm] + Phosphate [cytosol]
   Genes: CL_bin_27_GM001357 or CL_bin_27_GM001625

46. Phosphatidylethanolamine transport via ABC system (n-C16:1, periplasm)
   ATP [cytosol] + H2O [cytosol] + Phosphatidylethanolamine (dihexadec-9enoyl, n-C16:1) [cytosol] → ADP [cytosol] + H+ [cytosol] + Phosphatidylethanolamine (dihexadec-9enoyl, n-C16:1) [periplasm] + Phosphate [cytosol]
   Genes: CL_bin_27_GM001357 or CL_bin_27_GM001625

47. Phosphatidylethanolamine transport via ABC system (n-C18:0, periplasm)
   ATP [cytosol] + H2O [cytosol] + Phosphatidylethanolamine (dioctadecanoyl, n-C18:0) [cytosol] → ADP [cytosol] + H+ [cytosol] + Phosphatidylethanolamine (dioctadecanoyl, n-C18:0) [periplasm] + Phosphate [cytosol]
   Genes: CL_bin_27_GM001357 or CL_bin_27_GM001625

48. Phosphatidylethanolamine transport via ABC system (n-C18:1, periplasm)
   ATP [cytosol] + H2O [cytosol] + Phosphatidylethanolamine (dioctadec-11-enoyl, n-C18:1) [cytosol] → ADP [cytosol] + H+ [cytosol] + Phosphatidylethanolamine (dioctadec-11-enoyl, n-C18:1) [periplasm] + Phosphate [cytosol]
   Genes: CL_bin_27_GM001357 or CL_bin_27_GM001625

49. Phosphatidylglycerol transport via ABC system (n-C12:0, periplasm)
   ATP [cytosol] + H2O [cytosol] + Phosphatidylglycerol (didodecanoyl, n-C12:0) [cytosol] → ADP [cytosol] + H+ [cytosol] + Phosphatidylglycerol (didodecanoyl, n-C12:0) [periplasm] + Phosphate [cytosol]
   Genes: CL_bin_27_GM001357 or CL_bin_27_GM001625

50. Phosphatidylglycerol transport via ABC system (n-C14:0, periplasm)
   ATP [cytosol] + H2O [cytosol] + Phosphatidylglycerol (ditetradecanoyl, n-C14:0) [cytosol] → ADP [cytosol] + H+ [cytosol] + Phosphatidylglycerol (ditetradecanoyl, n-C14:0) [periplasm] + Phosphate [cytosol]
   Genes: CL_bin_27_GM001357 or CL_bin_27_GM001625

51. Phosphatidylglycerol transport via ABC system (n-C14:1, periplasm)
   ATP [cytosol] + H2O [cytosol] + Phosphatidylglycerol (ditetradec-7-enoyl, n-C14:1) [cytosol] → ADP [cytosol] + H+ [cytosol] + Phosphatidylglycerol (ditetradec-7-enoyl, n-C14:1) [periplasm] + Phosphate [cytosol]
   Genes: CL_bin_27_GM001357 or CL_bin_27_GM001625

52. Phosphatidylglycerol transport via ABC system (n-C16:0, periplasm)
   ATP [cytosol] + H2O [cytosol] + Phosphatidylglycerol (dihexadecanoyl, n-C16:0) [cytosol] → ADP [cytosol] + H+ [cytosol] + Phosphatidylglycerol (dihexadecanoyl, n-C16:0) [periplasm] + Phosphate [cytosol]
   Genes: CL_bin_27_GM001357 or CL_bin_27_GM001625

53. Phosphatidylglycerol transport via ABC system (n-C16:1, periplasm)
   ATP [cytosol] + H2O [cytosol] + Phosphatidylglycerol (dihexadec-9-enoyl, n-C16:1) [cytosol] → ADP [cytosol] + H+ [cytosol] + Phosphatidylglycerol (dihexadec-9-enoyl, n-C16:1) [periplasm] + Phosphate [cytosol]
   Genes: CL_bin_27_GM001357 or CL_bin_27_GM001625

54. Phosphatidylglycerol transport via ABC system (n-C18:0, periplasm)
   ATP [cytosol] + H2O [cytosol] + Phosphatidylglycerol (dioctadecanoyl, n-C18:0) [cytosol] → ADP [cytosol] + H+ [cytosol] + Phosphatidylglycerol (dioctadecanoyl, n-C18:0) [periplasm] + Phosphate [cytosol]
   Genes: CL_bin_27_GM001357 or CL_bin_27_GM001625

55. Phosphatidylglycerol transport via ABC system (n-C18:1, periplasm)
   ATP [cytosol] + H2O [cytosol] + Phosphatidylglycerol (dioctadec-11-enoyl, n-C18:1) [cytosol] → ADP [cytosol] + H+ [cytosol] + Phosphatidylglycerol (dioctadec-11-enoyl, n-C18:1) [periplasm] + Phosphate [cytosol]
   Genes: CL_bin_27_GM001357 or CL_bin_27_GM001625

56. Phosphatidylglycerophosphate transport via ABC system (n-C12:0, periplasm)
   ATP [cytosol] + H2O [cytosol] + Phosphatidylglycerophosphate (didodecanoyl, n-C12:0) [cytosol] → ADP [cytosol] + H+ [cytosol] + Phosphatidylglycerophosphate (didodecanoyl, n-C12:0) [periplasm] + Phosphate [cytosol]
   Genes: CL_bin_27_GM001357 or CL_bin_27_GM001625

57. Phosphatidylglycerophosphate transport via ABC system (n-C14:0, periplasm)
   ATP [cytosol] + H2O [cytosol] + Phosphatidylglycerophosphate (ditetradecanoyl, n-C14:0) [cytosol] → ADP [cytosol] + H+ [cytosol] + Phosphatidylglycerophosphate (ditetradecanoyl, n-C14:0) [periplasm] + Phosphate [cytosol]
   Genes: CL_bin_27_GM001357 or CL_bin_27_GM001625

58. Phosphatidylglycerophosphate transport via ABC system (n-C16:0, periplasm)
   ATP [cytosol] + H2O [cytosol] + Phosphatidylglycerophosphate (dihexadecanoyl, n-C16:0) [cytosol] → ADP [cytosol] + H+ [cytosol] + Phosphatidylglycerophosphate (dihexadecanoyl, n-C16:0) [periplasm] + Phosphate [cytosol]
   Genes: CL_bin_27_GM001357 or CL_bin_27_GM001625

59. L-Prolinylglycine (Pro-Gly) transport via ABC system (periplasm)
   ATP [cytosol] + H2O [cytosol] + L-Prolinylglycine [periplasm] → ADP [cytosol] + H+ [cytosol] + Phosphate [cytosol] + L-Prolinylglycine [cytosol]

60. Putrescine transport via ABC system (periplasm), EC 3.6.3.31
   ATP [cytosol] + H2O [cytosol] + Putrescine [periplasm] → ADP [cytosol] + H+ [cytosol] + Phosphate [cytosol] + Putrescine [cytosol]
   Genes: CL_bin_27_GM000408

61. R 3 Hydroxy acid transport diffusion C40   periplasm
   (R)-3-Hydroxybutanoate [periplasm] ⇌ (R)-3-Hydroxybutanoate [cytosol]

62. Sulfite transport via ABC system (periplasm)
   ATP [cytosol] + H2O [cytosol] + Sulfite [periplasm] → ADP [cytosol] + H+ [cytosol] + Phosphate [cytosol] + Sulfite [cytosol]
   Genes: CL_bin_27_GM000409

63. L-valine reversible transport via proton symport (periplasm)
   H+ [periplasm] + L-Valine [periplasm] → H+ [cytosol] + L-Valine [cytosol]

64. Zinc transport out via antiport (periplasm)
   H+ [periplasm] + Potassium [periplasm] + Zinc [cytosol] → H+ [cytosol] + Potassium [cytosol] + Zinc [periplasm]
   Genes: CL_bin_27_GM000137 or CL_bin_27_GM000251 or CL_bin_27_GM001030

65. Chromate transport via ABC system (periplasm)
   ATP [cytosol] + Chromate [periplasm] + H2O [cytosol] → ADP [cytosol] + Chromate [cytosol] + H+ [cytosol] + Phosphate [cytosol]
   Genes: CL_bin_27_GM000409

66. Chromate transport out via proton antiport (cytoplasm to periplasm)
   Chromate [cytosol] + H+ [periplasm] → Chromate [periplasm] + H+ [cytosol]
   Genes: CL_bin_27_GM000434

Subsystem: Transport, Inner Membrane